Purine metabolism in Treponema pallidum subsp. pertenue (strain Gauthier)
Subsystem of Path2Models BMID000000140778, a genome-scale metabolic model of Treponema pallidum subsp. pertenue (strain Gauthier). It holds 50 reactions and 35 genes.
The model assigns no subsystems; reactions are grouped by the KEGG pathway of their KEGG reaction, so a group may be only a fragment of its pathway. Arrows are two-way because the pipeline did not curate directions.

- H(+) + AMP + 5-phosphoribosyl diphosphate ⇌ ATP + D-ribose 5-phosphate in the intracellular. ATP:D-ribose-5-phosphate diphosphotransferase (EC 2.7.6.1), encoded by TPEGAU_0294. KEGG R01049.
- alpha-D-ribose 1-phosphate(2-) ⇌ D-ribose 5-phosphate in the intracellular. D-Ribose 1,5-phosphomutase (EC 5.4.2.2, 5.4.2.7), encoded by TPEGAU_0642. KEGG R01057.
- ATP + ADP ⇌ ATP + ADP in the intracellular. ATP:ADP phosphatransferase (EC 2.4.2.12, 2.7.4.6, 3.6.4.10), encoded by TPEGAU_1010. KEGG R00124.
- thioredoxin + ADP ⇌ thioredoxin disulfide + H2O + dADP in the intracellular. 2'-Deoxyadenosine 5'-diphosphate:oxidized-thioredoxin 2'-oxidoreductase (EC 1.17.4.1), encoded by TPEGAU_0053 or TPEGAU_1008. KEGG R02017.
- ATP + dADP ⇌ dATP + ADP in the intracellular. ATP:dADP phosphotransferase (EC 2.7.4.6), encoded by TPEGAU_1010. KEGG R01137.
- diphosphate(3-) + DNA ⇌ dATP + DNA in the intracellular. Deoxyadenosine 5'-triphosphate:DNA deoxynucleotidyltransferase (DNA-directed) (EC 2.7.7.7), encoded by TPEGAU_0002 or TPEGAU_0105 or TPEGAU_0521 or TPEGAU_0587 or TPEGAU_0643 or TPEGAU_0669 or TPEGAU_1005. KEGG R00375.
- pyruvate + dATP ⇌ H(+) + dADP + phosphoenolpyruvate in the intracellular. dATP:pyruvate 2-O-phosphotransferase (EC 2.7.1.40), encoded by TPEGAU_1010. KEGG R01138.
- dADP + ADP ⇌ ATP + dAMP in the intracellular. ATP:dAMP phosphotransferase (EC 2.7.4.11, 2.7.4.3), encoded by TPEGAU_0595. KEGG R01547.
- H2O + dAMP ⇌ 2'-deoxyadenosine + phosphate in the intracellular. 2'-Deoxyadenosine 5'-monophosphate phosphohydrolase (EC 3.1.3.5), encoded by TPEGAU_0104 or TPEGAU_0419. KEGG R02088.
- H(+) + H2O + 2'-deoxyadenosine ⇌ NH4(+) + 2'-deoxyinosine in the intracellular. Deoxyadenosine aminohydrolase (EC 3.5.4.17, 3.5.4.4), encoded by TPEGAU_0045. KEGG R02556.
- hypoxanthine + 2-deoxy-alpha-D-ribose 1-phosphate(2-) ⇌ phosphate + 2'-deoxyinosine in the intracellular. Deoxyinosine:orthophosphate ribosyltransferase (EC 2.4.2.1, 2.4.2.4), encoded by TPEGAU_0734. KEGG R02748.
- H(+) + H2O + adenosine ⇌ NH4(+) + inosine in the intracellular. Adenosine aminohydrolase (EC 3.5.4.4), encoded by TPEGAU_0045. KEGG R01560.
- inosine + phosphate ⇌ IMP(2-) + H2O in the intracellular. Inosine 5'-monophosphate phosphohydrolase (EC 3.1.3.1, 3.1.3.31, 3.1.3.5), encoded by TPEGAU_0104 or TPEGAU_0419. KEGG R01126.
- H2O + ITP(3-) ⇌ H(+) + diphosphate(3-) + IMP(2-) in the intracellular. Inosine 5'-triphosphate pyrophosphohydrolase (EC 3.6.1.-, 3.6.1.19, 3.6.1.8), encoded by TPEGAU_0438. KEGG R00720.
- ATP + A 3'-phosphopolynucleotide ⇌ diphosphate(3-) + A 3'-phosphopolynucleotide in the intracellular. ATP:polynucleotide adenylyltransferase (EC 2.7.7.19, 2.7.7.48, 2.7.7.6), encoded by TPEGAU_0212 or TPEGAU_0241 or TPEGAU_0242. KEGG R00435.
- A 3'-phosphopolynucleotide + phosphate ⇌ A 3'-phosphopolynucleotide + ADP in the intracellular. polyribonucleotide:phosphate adenylyltransferase (EC 2.7.7.8), encoded by TPEGAU_0886. KEGG R00437.
- A 3'-phosphopolynucleotide + phosphate ⇌ GDP(2-) + A 3'-phosphopolynucleotide in the intracellular. polyribonucleotide:phosphate guanylyltransferase (EC 2.7.7.8), encoded by TPEGAU_0886. KEGG R00439.
- A 3'-phosphopolynucleotide + GTP ⇌ diphosphate(3-) + A 3'-phosphopolynucleotide in the intracellular. GTP:RNA guanylyltransferase (DNA-directed) (EC 2.7.7.48, 2.7.7.6), encoded by TPEGAU_0212 or TPEGAU_0241 or TPEGAU_0242. KEGG R00441.
- adenine + 5-phosphoribosyl diphosphate ⇌ diphosphate(3-) + AMP in the intracellular. AMP:diphosphate phospho-D-ribosyltransferase (EC 2.4.2.7, 2.4.2.8), encoded by TPEGAU_1039. KEGG R00190.
- diphosphate(3-) + DNA ⇌ dGTP(3-) + DNA in the intracellular. Deoxyguanosine 5'-triphosphate:DNA deoxynucleotidyltransferase (DNA-directed) (EC 2.7.7.7), encoded by TPEGAU_0002 or TPEGAU_0105 or TPEGAU_0521 or TPEGAU_0587 or TPEGAU_0643 or TPEGAU_0669 or TPEGAU_1005. KEGG R00376.
- H(+) + ATP + dGDP ⇌ dGTP(3-) + ADP in the intracellular. ATP:dGDP phosphotransferase (EC 2.7.4.6), encoded by TPEGAU_1010. KEGG R01857.
- H2O + dGTP(3-) ⇌ H(+) + diphosphate(3-) + dGMP(2-) in the intracellular. 2'-Deoxyguanosine 5'-triphosphate diphosphohydrolase (EC 3.5.4.25, 3.6.1.-, 3.6.1.19, 3.6.1.23, 3.6.1.55, 3.6.1.56), encoded by TPEGAU_0438. KEGG R01855.
- H2O + dGMP(2-) ⇌ 2'-deoxyguanosine + phosphate in the intracellular. 2'-Deoxyguanosine 5'-monophosphate phosphohydrolase (EC 3.1.3.2, 3.1.3.31, 3.1.3.5, 3.1.3.6, 3.6.1.11), encoded by TPEGAU_0104 or TPEGAU_0419. KEGG R01968.
- guanine + 2-deoxy-alpha-D-ribose 1-phosphate(2-) ⇌ 2'-deoxyguanosine + phosphate in the intracellular. Deoxyguanosine:orthophosphate ribosyltransferase (EC 2.4.2.1, 2.4.2.4), encoded by TPEGAU_0734. KEGG R01969.
- H(+) + dGMP(2-) + ADP ⇌ ATP + 2'-deoxyguanosine in the intracellular. ATP:deoxyguanosine 5'-phosphotransferase (EC 2.7.1.113, 2.7.1.74), encoded by TPEGAU_0104 or TPEGAU_0419. KEGG R01967.
- H2O + GTP ⇌ H(+) + diphosphate(3-) + GMP(3-) in the intracellular. GTP diphosphohydrolase (diphosphate-forming) (EC 3.5.4.25, 3.6.1.19, 3.6.1.55, 3.6.1.8, 3.6.1.9), encoded by TPEGAU_0438. KEGG R00426.
- guanosine + phosphate ⇌ GMP(3-) + H2O in the intracellular. Guanosine 5'-monophosphate phosphohydrolase (EC 3.1.3.1, 3.1.3.2, 3.1.3.25, 3.1.3.31, 3.1.3.5, 3.1.3.6, 3.6.1.11), encoded by TPEGAU_0104 or TPEGAU_0419. KEGG R01227.
- guanine + 5-phosphoribosyl diphosphate ⇌ diphosphate(3-) + GMP(3-) in the intracellular. GMP:diphosphate 5-phospho-alpha-D-ribosyltransferase (EC 2.4.2.22, 2.4.2.7, 2.4.2.8), encoded by TPEGAU_1039. KEGG R01229.
- H(+) + diphosphate(3-) + 5'-xanthylate(2-) ⇌ XTP(3-) + H2O in the intracellular. XTP pyrophosphohydrolase (EC 3.6.1.-, 3.6.1.19), encoded by TPEGAU_0438. KEGG R02720.
- dITP + H2O ⇌ H(+) + diphosphate(3-) + dIMP in the intracellular. 2'-Deoxyinosine-5'-triphosphate pyrophosphohydrolase (EC 3.6.1.-, 3.6.1.19), encoded by TPEGAU_0438. KEGG R03531.
- 5-phosphoribosyl diphosphate + 5-amino-4-imidazolecarboxyamide ⇌ diphosphate(3-) + 5-amino-1-(5-phospho-D-ribosyl)imidazole-4-carboxamide(2-) in the intracellular. 1-(5'-Phosphoribosyl)-5-amino-4-imidazolecarboxamide:pyrophosphate phosphoribosyltransferase (EC 2.4.2.7), encoded by TPEGAU_1039. KEGG R04378.
- pyruvate + dGTP(3-) ⇌ H(+) + dGDP + phosphoenolpyruvate in the intracellular. dGTP:pyruvate 2-O-phosphotransferase (EC 2.7.1.40), encoded by TPEGAU_1010. KEGG R01858.
- thioredoxin + GDP(2-) ⇌ thioredoxin disulfide + H2O + dGDP in the intracellular. 2'-Deoxyguanosine 5'-diphosphate:oxidized-thioredoxin 2'-oxidoreductase (EC 1.17.4.1), encoded by TPEGAU_0053 or TPEGAU_1008. KEGG R02019.
- pyruvate + ATP ⇌ H(+) + ADP + phosphoenolpyruvate in the intracellular. ATP:pyruvate 2-O-phosphotransferase (EC 2.7.1.40), encoded by TPEGAU_1010. KEGG R00200.
- H(+) + pyruvate + GTP ⇌ H(+) + GDP(2-) + phosphoenolpyruvate in the intracellular. GTP:pyruvate 2-O-phosphotransferase (EC 2.7.1.40), encoded by TPEGAU_1010. KEGG R00430.
- H(+) + GTP + ADP ⇌ ATP + GDP(2-) in the intracellular. ATP:GDP phosphotransferase (EC 2.7.4.6, 2.7.4.8), encoded by TPEGAU_1010. KEGG R00330.
- hypoxanthine + alpha-D-ribose 1-phosphate(2-) ⇌ inosine + phosphate in the intracellular. inosine:phosphate alpha-D-ribosyltransferase (EC 2.4.2.1, 2.4.2.15, 2.4.2.44), encoded by TPEGAU_0734. KEGG R01863.
- adenine + 2-deoxy-alpha-D-ribose 1-phosphate(2-) ⇌ 2'-deoxyadenosine + phosphate in the intracellular. Deoxyadenosine:orthophosphate ribosyltransferase (EC 2.4.2.1, 2.4.2.4), encoded by TPEGAU_0734. KEGG R02557.
- H(+) + dAMP + ADP ⇌ ATP + 2'-deoxyadenosine in the intracellular. ATP:deoxyadenosine 5'-phosphotransferase (EC 2.7.1.74, 2.7.1.76), encoded by TPEGAU_0104 or TPEGAU_0419. KEGG R02089.
- AMP + ATP ⇌ 2 ADP in the intracellular. ATP:AMP phosphotransferase (EC 2.7.4.3), encoded by TPEGAU_0595. KEGG R00127.
- H(+) + ATP + IDP ⇌ ITP(3-) + ADP in the intracellular. ATP:IDP phosphotransferase (EC 2.7.4.6), encoded by TPEGAU_1010. KEGG R00722.
- H2O + 5'-xanthylate(2-) ⇌ xanthosine + phosphate in the intracellular. Xanthosine 5'-phosphate phosphohydrolase (EC 3.1.3.5), encoded by TPEGAU_0104 or TPEGAU_0419. KEGG R02719.
- 9H-xanthine + alpha-D-ribose 1-phosphate(2-) ⇌ xanthosine + phosphate in the intracellular. Xanthosine:orthophosphate ribosyltransferase (EC 2.4.2.-, 2.4.2.1), encoded by TPEGAU_0734. KEGG R02297.
- dIDP + ATP ⇌ dITP + ADP in the intracellular. ATP:dIDP phosphotransferase (EC 2.7.4.6), encoded by TPEGAU_1010. KEGG R03530.
- H2O + ATP ⇌ H(+) + ADP + phosphate in the intracellular. ATP phosphohydrolase (EC 3.6.3.6), encoded by TPEGAU_0424 or TPEGAU_0426 or TPEGAU_0427 or TPEGAU_0428 or TPEGAU_0429 or TPEGAU_0430 or TPEGAU_0527 or TPEGAU_0528 or TPEGAU_0529 or TPEGAU_0530 or TPEGAU_0531 or TPEGAU_0533. KEGG R00086.
- H(+) + AMP + ADP ⇌ adenosine + ATP in the intracellular. ATP:adenosine 5'-phosphotransferase (EC 2.7.1.20, 2.7.1.74), encoded by TPEGAU_0104 or TPEGAU_0419. KEGG R00185.
- adenosine + phosphate ⇌ AMP + H2O in the intracellular. Adenosine 5'-monophosphate phosphohydrolase (EC 3.1.3.1, 3.1.3.2, 3.1.3.31, 3.1.3.5, 3.1.3.6, 3.6.1.11, 3.6.1.5, 3.6.1.9), encoded by TPEGAU_0104 or TPEGAU_0419. KEGG R00183.
- adenosine + phosphate ⇌ adenine + alpha-D-ribose 1-phosphate(2-) in the intracellular. Adenosine:phosphate alpha-D-ribosyltransferase (EC 2.4.2.1, 2.4.2.28), encoded by TPEGAU_0734. KEGG R01561.
- H2O + adenosine ⇌ adenine + beta-D-ribose in the intracellular. Adenosine ribohydrolase (EC 3.2.2.1, 3.2.2.7, 3.2.2.8), encoded by TPEGAU_0734. KEGG R01245.
- guanine + alpha-D-ribose 1-phosphate(2-) ⇌ guanosine + phosphate in the intracellular. guanosine:phosphate alpha-D-ribosyltransferase (EC 2.4.2.1, 2.4.2.15), encoded by TPEGAU_0734. KEGG R02147.

Genes: TPEGAU_0294, TPEGAU_0642, TPEGAU_0053, TPEGAU_1008, TPEGAU_0886, TPEGAU_0212, TPEGAU_0241, TPEGAU_0242, TPEGAU_0002, TPEGAU_0105, TPEGAU_0521, TPEGAU_0587, TPEGAU_0643, TPEGAU_0669, TPEGAU_1005, TPEGAU_1010, TPEGAU_0595, TPEGAU_0104, TPEGAU_0419, TPEGAU_1039, TPEGAU_0045, TPEGAU_0734, TPEGAU_0438, TPEGAU_0424, TPEGAU_0426, TPEGAU_0427, TPEGAU_0428, TPEGAU_0429, TPEGAU_0430, TPEGAU_0527, TPEGAU_0528, TPEGAU_0529, TPEGAU_0530, TPEGAU_0531, TPEGAU_0533